Cysteine and methionine metabolism in Pseudomonas aeruginosa NCGM2.S1
Subsystem of Path2Models BMID000000142717, a genome-scale metabolic model of Pseudomonas aeruginosa NCGM2.S1. It holds 32 reactions and 31 genes.
The model assigns no subsystems; reactions are grouped by the KEGG pathway of their KEGG reaction, so a group may be only a fragment of its pathway. Arrows are two-way because the pipeline did not curate directions.

1. L-serine hydro-lyase (adding homocysteine; L-cystathionine-forming), EC 4.2.1.22
   H2O + L-cystathionine dizwitterion <-> homocysteine zwitterion + L-serine  (intracellular)
   Genes: NCGM2_5799

2. O4-succinyl-L-homoserine:hydrogen sulfide S-(3-amino-3-carboxypropyl)transferase, EC 2.5.1.-, 2.5.1.48, 4.2.99.9
   O-succinyl-L-homoserinate(1-) + hydrogen sulfide <-> homocysteine zwitterion + succinate(2-)  (intracellular)
   Genes: NCGM2_4230

3. 5-Methyltetrahydrofolate:L-homocysteine S-methyltransferase, EC 2.1.1.13, 2.1.1.14
   L-methionine zwitterion + (6S)-5,6,7,8-tetrahydrofolate <-> homocysteine zwitterion + 5-methyltetrahydrofolate(2-)  (intracellular)
   Genes: NCGM2_2758 or NCGM2_2848

4. 5-Methyltetrahydropteroyltri-L-glutamate:L-homocysteine S-methyltransferase, EC 2.1.1.14
   homocysteine zwitterion + 5-methyltetrahydropteroyltri-L-glutamate(4-) <-> tetrahydropteroyltri-L-glutamate(4-) + L-methionine zwitterion  (intracellular)
   Genes: NCGM2_2848 or NCGM2_2758

5. R07396, EC 2.6.1.2, 2.6.1.42, 2.6.1.5, 2.6.1.57, 2.6.1.6, 2.6.1.73
   4-methylthio-2-oxobutanoate + L-glutamate <-> 2-oxoglutarate + L-methionine zwitterion  (intracellular)
   Genes: NCGM2_1646 or NCGM2_4266

6. ATP:L-methionine S-adenosyltransferase, EC 2.5.1.6
   H2O + ATP + L-methionine zwitterion <-> diphosphate(3-) + S-adenosyl-L-methionine + phosphate  (intracellular)
   Genes: NCGM2_5648

7. S-adenosyl-L-methionine carboxy-lyase [(5-deoxy-5-adenosyl)(3-aminopropyl)methylsulfonium-forming], EC 4.1.1.50
   H(+) + S-adenosyl-L-methionine <-> CO(2) + S-adenosylmethioninaminium  (intracellular)
   Genes: NCGM2_0761 or NCGM2_5549

8. S-adenosylmethioninamine:putrescine 3-aminopropyltransferase, EC 2.5.1.16
   H(+) + spermidine(3+) + 5'-S-methyl-5'-thioadenosine <-> putrescine + S-adenosylmethioninaminium  (intracellular)
   Genes: NCGM2_0760 or NCGM2_2586

9. S-adenosylmethioninamine:spermidine 3-aminopropyltransferase, EC 2.5.1.16, 2.5.1.22
   H(+) + 5'-S-methyl-5'-thioadenosine + spermine(4+) <-> spermidine(3+) + S-adenosylmethioninaminium  (intracellular)
   Genes: NCGM2_0760 or NCGM2_2586

10. S-Adenosyl-L-methionine:DNA (cytosine-5-)-methyltransferase, EC 2.1.1.37
   H(+) + a DNA 5-methylcytosine + S-adenosyl-L-homocysteine <-> DNA-Cytosines + S-adenosyl-L-methionine  (intracellular)
   Genes: NCGM2_3886

11. S-Adenosyl-L-methionine:L-homocysteine S-methyltransferase, EC 2.1.1.-, 2.1.1.10
   H(+) + S-adenosyl-L-homocysteine + L-methionine zwitterion <-> homocysteine zwitterion + S-adenosyl-L-methionine  (intracellular)
   Genes: NCGM2_2758 or NCGM2_2848

12. S-Adenosyl-L-homocysteine hydrolase, EC 3.3.1.1
   S-adenosyl-L-homocysteine + H2O <-> homocysteine zwitterion + adenosine  (intracellular)
   Genes: NCGM2_5765

13. O-acetyl-L-homoserine:hydrogen sulfide S-(3-amino-3-carboxypropyl)transferase, EC 2.5.1.49, 4.2.99.10, 4.2.99.8
   O-acetyl-L-homoserine zwitterion + hydrogen sulfide <-> homocysteine zwitterion + acetate  (intracellular)
   Genes: NCGM2_0487

14. O3-acetyl-L-serine:hydrogen-sulfide 2-amino-2-carboxyethyltransferase, EC 2.5.1.47, 2.5.1.49, 2.5.1.65, 4.2.99.8
   acetate + L-cysteine zwitterion <-> O-acetyl-L-serine zwitterion + hydrogen sulfide  (intracellular)
   Genes: NCGM2_1715 or NCGM2_1923 or NCGM2_3737

15. acetyl-CoA:L-serine O-acetyltransferase, EC 2.3.1.30
   CoA + O-acetyl-L-serine zwitterion <-> acetyl-CoA(4-) + L-serine  (intracellular)
   Genes: NCGM2_5003

16. Acetyl-CoA:L-homoserine O-acetyltransferase, EC 2.3.1.31
   CoA + O-acetyl-L-homoserine zwitterion <-> acetyl-CoA(4-) + L-homoserine zwitterion  (intracellular)
   Genes: NCGM2_5809

17. L-Homoserine:NAD+ oxidoreductase, EC 1.1.1.3
   H(+) + NADH(2-) + L-aspartate 4-semialdehyde <-> L-homoserine zwitterion + NAD(+)  (intracellular)
   Genes: NCGM2_4868

18. L-homoserine:NADP+ oxidoreductase, EC 1.1.1.3
   H(+) + L-aspartate 4-semialdehyde + NADPH <-> L-homoserine zwitterion + NADP(+)  (intracellular)
   Genes: NCGM2_4868

19. L-Aspartate-4-semialdehyde:NADP+ oxidoreductase (phosphorylating), EC 1.2.1.11
   H(+) + 4-phosphonato-L-aspartic acid(2-) + NADPH <-> L-aspartate 4-semialdehyde + NADP(+) + phosphate  (intracellular)
   Genes: NCGM2_4240

20. L-Serine hydro-lyase, EC 4.3.1.17
   2-aminoacrylic acid + H2O <-> L-serine  (intracellular)
   Genes: NCGM2_3449 or NCGM2_6153

21. O3-Acetyl-L-serine acetate-lyase (adding hydrogen sulfide), EC 2.5.1.47, 2.5.1.48
   H(+) + S-sulfo-L-cysteine + acetate <-> trioxidosulfanidosulfate(1-) + O-acetyl-L-serine zwitterion  (intracellular)
   Genes: NCGM2_1715

22. 3-Mercaptopyruvate:cyanide sulfurtransferase, EC 2.8.1.2
   pyruvate + trioxidosulfanidosulfate(1-) <-> 3-mercaptopyruvate + HSO(3)(-)  (intracellular)
   Genes: NCGM2_0564 or NCGM2_2177

23. O-acetyl-L-homoserine acetate-lyase (L-homocysteine forming), EC 2.5.1.49
   H(+) + thioredoxin + trioxidosulfanidosulfate(1-) + O-acetyl-L-homoserine zwitterion <-> homocysteine zwitterion + thioredoxin disulfide + acetate + HSO(3)(-)  (intracellular)
   Genes: NCGM2_0487

24. Trimethylaminoacetate:L-homosysteine S-methyltransferase, EC 2.1.1.5
   homocysteine zwitterion + betaine <-> N,N-dimethylglycine zwitterion + L-methionine zwitterion  (intracellular)
   Genes: NCGM2_2758 or NCGM2_2848

25. L-Methionine:oxygen oxidoreductase (deaminating), EC 1.4.3.2
   H2O + dioxygen + L-methionine zwitterion <-> NH4(+) + hydrogen peroxide + 4-methylthio-2-oxobutanoate  (intracellular)
   Genes: NCGM2_1646 or NCGM2_4266

26. 1,2-dihydroxy-5-(methylthio)pent-1-en-3-one:oxygen oxidoreductase (formate-forming), EC 1.13.11.54
   H(+) + 4-methylthio-2-oxobutanoate + formate <-> dioxygen + 1,2-dihydroxy-3-keto-5-methylthiopentene  (intracellular)
   Genes: NCGM2_2582

27. 1,2-dihydroxy-5-(methylthio)pent-1-en-3-one:oxygen oxidoreductase (formate- and CO-forming), EC 1.13.11.53
   H(+) + dioxygen + 1,2-dihydroxy-3-keto-5-methylthiopentene <-> H(+) + 3-(methylthio)propionate + carbon monoxide(1+) + formate  (intracellular)
   Genes: NCGM2_2582

28. 2-hydroxy-5-(methylthio)-3-oxopent-1-enyl phosphate phosphohydrolase, EC 3.1.3.77, 3.1.3.87
   H2O + 5-(methylsulfanyl)-2,3-dioxopentyl phosphate(2-) <-> H(+) + 1,2-dihydroxy-3-keto-5-methylthiopentene + phosphate  (intracellular)
   Genes: NCGM2_2583

29. ATP:L-aspartate 4-phosphotransferase, EC 2.7.2.4
   ATP + L-aspartate(1-) <-> 4-phosphonato-L-aspartic acid(2-) + ADP  (intracellular)
   Genes: NCGM2_1682

30. S-methyl-5-thio-D-ribulose-1-phosphate hydro-lyase, EC 4.2.1.109
   H2O + 5-(methylsulfanyl)-2,3-dioxopentyl phosphate(2-) <-> S-methyl-5-thio-D-ribulose 1-phosphate(2-)  (intracellular)
   Genes: NCGM2_2581

31. 5-Methylthio-5-deoxy-D-ribose-1-phosphate ketol-isomerase, EC 5.3.1.23
   S-methyl-5-thio-alpha-D-ribose 1-phosphate(2-) <-> S-methyl-5-thio-D-ribulose 1-phosphate(2-)  (intracellular)
   Genes: NCGM2_4280

32. S-methyl-5'-thioadenosine:phosphate S-methyl-5-thio-alpha-D-ribosyl-transferase, EC 2.4.2.28
   adenine + S-methyl-5-thio-alpha-D-ribose 1-phosphate(2-) <-> 5'-S-methyl-5'-thioadenosine + phosphate  (intracellular)
   Genes: NCGM2_4119